One subsystem of Gut microbiome atlas model msp_0905c, a genome-scale metabolic model of Treponema succinifaciens (metagenomic species pangenome msp_0905c): 6 reactions.
The model file names no subsystems; reactions are grouped by the subsystem or pathway that their identifiers have in BiGG, VMH, KEGG or MetaCyc, so a group may be only a fragment of its pathway.

reaction | equation | compartment | EC | gene rule | PMID
CTP:phosphatidate cytidyltransferase | CTP + 1,2-diacyl-sn-glycerol 3-phosphate ⇌ PPi + CDP-diacylglycerol | cytosol | 2.7.7.41 | - | -
CDPdiacylglycerol:sn-glycerol-3-phosphate 3-phosphatidyltransferase | Glycerol-3-phosphate + CDP-diacylglycerol → CMP + Phosphatidylglycerophosphate | cytosol | 2.7.8.5 | - | -
Phosphatidylglycerophosphate phosphohydrolase | H2O + Phosphatidylglycerophosphate → Phosphate + H+ + Phosphatidylglycerol | cytosol | 3.1.3.27 | - | -
cardiolipin synthase | 2 Phosphatidylglycerol ⇌ Glycerol + Cardiolipin | cytosol | 2.7.8.- | - | -
sn-Glycerol-3-phosphate:NAD+ 2-oxidoreductase | NADH + H+ + Glycerone-phosphate → NAD + Glycerol-3-phosphate | cytosol | 1.1.1.8, 1.1.1.94, 1.1.1.261 | - | -
sn-Glycerol-3-phosphate:(acceptor) 2-oxidoreductase | FAD + Glycerol-3-phosphate ⇌ Glycerone-phosphate + FADH2 | cytosol | 1.1.99.5 | - | -

Subsystem: Glycerophospholipid metabolism